Glycerophospholipid metabolism in an organism or community that the file does not name
Subsystem of 1357 (emmaatlls/git_repository_emma), a genome-scale metabolic model of an organism or community that the file does not name. It holds 111 reactions and 30 genes.
The model file names no subsystems; reactions are grouped by the subsystem or pathway that their identifiers have in BiGG, VMH, KEGG or MetaCyc, so a group may be only a fragment of its pathway.

1. 2 acyl acyl carrier protein glycerophospho glycerol acyltransferase  n C160
   2-Acyl-sn-glycero-3-phosphoglycerol (n-C16:0) + Palmitoyl-ACP (n-C16:0ACP) => Acyl carrier protein + Phosphatidylglycerol (dihexadecanoyl, n-C16:0)  (cytosol)
   Genes: DGOLGJ_02228

2. 2 acyl acyl carrier protein glycerophospho glycerol acyltransferase  n C160
   2-Acyl-sn-glycero-3-phosphoglycerol (n-C18:1) + Cis-octadec-11-enoyl-[acyl-carrier protein] (n-C18:1) => Acyl carrier protein + Phosphatidylglycerol (dioctadec-11-enoyl, n-C18:1)  (cytosol)
   Genes: DGOLGJ_02228

3. 2 acyl acyl carrier protein glycerophospho glycerol acyltransferase  n C160
   2-Acyl-sn-glycero-3-phosphoethanolamine (n-C16:0) + Palmitoyl-ACP (n-C16:0ACP) => Acyl carrier protein + Phosphatidylethanolamine (dihexadecanoyl, n-C16:0)  (cytosol)
   Genes: DGOLGJ_02228

4. 2 acyl acyl carrier protein glycerophospho glycerol acyltransferase  n C160
   2-Acyl-sn-glycero-3-phosphoethanolamine (n-C18:1) + Cis-octadec-11-enoyl-[acyl-carrier protein] (n-C18:1) => Acyl carrier protein + Phosphatidylethanolamine (dioctadec-11-enoyl, n-C18:1)  (cytosol)
   Genes: DGOLGJ_02228

5. 2-acyl-glycerophospho-ethanolamine acyltransferase (n-C12:0)
   2-Acyl-sn-glycero-3-phosphoethanolamine (n-C12:0) + ATP + Dodecanoate (n-C12:0) => AMP + Phosphatidylethanolamine (didodecanoyl, n-C12:0) + Diphosphate  (cytosol)
   Genes: DGOLGJ_01846 or DGOLGJ_02685

6. 2-acyl-glycerophospho-ethanolamine acyltransferase (n-C14:1)
   2-Acyl-sn-glycero-3-phosphoethanolamine (n-C14:1) + ATP + Tetradecenoate (n-C14:1) => AMP + Phosphatidylethanolamine (ditetradec-7-enoyl, n-C14:1) + Diphosphate  (cytosol)
   Genes: DGOLGJ_01846 or DGOLGJ_02685

7. 2-acyl-glycerophospho-ethanolamine acyltransferase (n-C16:1)
   2-Acyl-sn-glycero-3-phosphoethanolamine (n-C16:1) + ATP + Hexadecenoate (n-C16:1) => AMP + Phosphatidylethanolamine (dihexadec-9enoyl, n-C16:1) + Diphosphate  (cytosol)
   Genes: DGOLGJ_01846 or DGOLGJ_02685

8. 2-acyl-glycerophospho-ethanolamine acyltransferase (n-C18:0), EC 2.3.1.40
   2-Acyl-sn-glycero-3-phosphoethanolamine (n-C18:0) + ATP + Octadecanoate (n-C18:0) => AMP + Phosphatidylethanolamine (dioctadecanoyl, n-C18:0) + Diphosphate  (cytosol)
   Genes: DGOLGJ_01846 or DGOLGJ_02685

9. 2-acyl-glycerophospho-glycerol acyltransferase (n-C16:1)
   2-Acyl-sn-glycero-3-phosphoglycerol (n-C16:1) + ATP + Hexadecenoate (n-C16:1) => AMP + Phosphatidylglycerol (dihexadec-9-enoyl, n-C16:1) + Diphosphate  (cytosol)
   Genes: DGOLGJ_01846 or DGOLGJ_02685

10. 2-acyl-glycerophospho-glycerol acyltransferase (n-C18:0)
   2-Acyl-sn-glycero-3-phosphoglycerol (n-C18:0) + ATP + Octadecanoate (n-C18:0) => AMP + Phosphatidylglycerol (dioctadecanoyl, n-C18:0) + Diphosphate  (cytosol)
   Genes: DGOLGJ_01846 or DGOLGJ_02685

11. Acyl-(acyl carrier protein):phosphate acyltransferase (C14:0)
   H+ + Myristoyl-ACP (n-C14:0ACP) + Phosphate => Acyl carrier protein + Tetradecanoyl-phosphate (n-C14:0)  (cytosol)
   Genes: DGOLGJ_01648 or (DGOLGJ_01648 and DGOLGJ_01651)

12. Acylphosphatase (C14:0)
   H2O + Tetradecanoyl-phosphate (n-C14:0) => 2 H+ + Phosphate + Tetradecanoate (n-C14:0)  (cytosol)
   Genes: DGOLGJ_04722

13. 2-acyl-glycerophospho-ethanolamine acyltransferase (n-C14:0)
   2-Acyl-sn-glycero-3-phosphoethanolamine (n-C14:0) + ATP + Tetradecanoate (n-C14:0) => AMP + Phosphatidylethanolamine (ditetradecanoyl, n-C14:0) + Diphosphate  (cytosol)
   Genes: DGOLGJ_01846 or DGOLGJ_02685

14. Acyl-(acyl carrier protein):phosphate acyltransferase (C16:0)
   H+ + Palmitoyl-ACP (n-C16:0ACP) + Phosphate => Acyl carrier protein + Hexadecanoyl-phosphate (n-C16:0)  (cytosol)
   Genes: DGOLGJ_01648 or (DGOLGJ_01648 and DGOLGJ_01651)

15. Acyl-phosphate:glycerol-3-phosphate acyltransferase (C16:0)
   Glycerol 3-phosphate + Hexadecanoyl-phosphate (n-C16:0) => 1-hexadecanoyl-sn-glycerol 3-phosphate + H+ + Phosphate  (cytosol)
   Genes: DGOLGJ_02989

16. 1-hexadecanoyl-sn-glycerol 3-phosphate O-acyltransferase (n-C16:0), EC 2.3.1.51
   1-hexadecanoyl-sn-glycerol 3-phosphate + Palmitoyl-ACP (n-C16:0ACP) => Acyl carrier protein + 1,2-dihexadecanoyl-sn-glycerol 3-phosphate  (cytosol)
   Genes: DGOLGJ_03178 or DGOLGJ_03493 or DGOLGJ_05125

17. CDP-diacylglycerol synthetase (n-C16:0), EC 2.7.7.41
   CTP + H+ + 1,2-dihexadecanoyl-sn-glycerol 3-phosphate => CDP-1,2-dihexadecanoylglycerol + Diphosphate  (cytosol)
   Genes: DGOLGJ_04635

18. Phosphatidylglycerol synthase (n-C16:0), EC 2.7.8.5
   CDP-1,2-dihexadecanoylglycerol + Glycerol 3-phosphate => CMP + H+ + Phosphatidylglycerophosphate (dihexadecanoyl, n-C16:0)  (cytosol)
   Genes: DGOLGJ_00890 or DGOLGJ_04711

19. Phosphatidylglycerol phosphate phosphatase (n-C16:0), EC 3.1.3.27
   H2O + Phosphatidylglycerophosphate (dihexadecanoyl, n-C16:0) => Phosphatidylglycerol (dihexadecanoyl, n-C16:0) + Phosphate  (cytosol)
   Genes: DGOLGJ_01876 or DGOLGJ_02846

20. Phosphatidylserine syntase (n-C16:0), EC 2.7.8.8
   CDP-1,2-dihexadecanoylglycerol + L-Serine => CMP + H+ + Phosphatidylserine (dihexadecanoyl, n-C16:0)  (cytosol)
   Genes: DGOLGJ_02009 or DGOLGJ_04329

21. Phosphatidylserine decarboxylase (n-C16:0), EC 4.1.1.65
   H+ + Phosphatidylserine (dihexadecanoyl, n-C16:0) => CO2 + Phosphatidylethanolamine (dihexadecanoyl, n-C16:0)  (cytosol)
   Genes: DGOLGJ_04036

22. Acylphosphatase (C16:0)
   H2O + Hexadecanoyl-phosphate (n-C16:0) => 2 H+ + Hexadecanoate (n-C16:0) + Phosphate  (cytosol)
   Genes: DGOLGJ_04722

23. 2-acyl-glycerophospho-ethanolamine acyltransferase (n-C16:0), EC 2.3.1.40
   2-Acyl-sn-glycero-3-phosphoethanolamine (n-C16:0) + ATP + Hexadecanoate (n-C16:0) => AMP + Phosphatidylethanolamine (dihexadecanoyl, n-C16:0) + Diphosphate  (cytosol)
   Genes: DGOLGJ_01846 or DGOLGJ_02685

24. 2-acyl-glycerophospho-glycerol acyltransferase (n-C16:0)
   2-Acyl-sn-glycero-3-phosphoglycerol (n-C16:0) + ATP + Hexadecanoate (n-C16:0) => AMP + Phosphatidylglycerol (dihexadecanoyl, n-C16:0) + Diphosphate  (cytosol)
   Genes: DGOLGJ_01846 or DGOLGJ_02685

25. Acyl-(acyl carrier protein):phosphate acyltransferase (C18:1)
   H+ + Cis-octadec-11-enoyl-[acyl-carrier protein] (n-C18:1) + Phosphate => Acyl carrier protein + Octadecanoyl-phosphate (n-C18:1)  (cytosol)
   Genes: DGOLGJ_01648 or (DGOLGJ_01648 and DGOLGJ_01651)

26. Acyl-phosphate:glycerol-3-phosphate acyltransferase (C18:1)
   Glycerol 3-phosphate + Octadecanoyl-phosphate (n-C18:1) => 1-octadec-11-enoyl-sn-glycerol 3-phosphate + H+ + Phosphate  (cytosol)
   Genes: DGOLGJ_02989

27. 1-octadec-7-enoyl-sn-glycerol 3-phosphate O-acyltransferase (n-C18:1), EC 2.3.1.51
   1-octadec-11-enoyl-sn-glycerol 3-phosphate + Cis-octadec-11-enoyl-[acyl-carrier protein] (n-C18:1) => Acyl carrier protein + 1,2-dioctadec-11-enoyl-sn-glycerol 3-phosphate  (cytosol)
   Genes: DGOLGJ_03493 or DGOLGJ_05125

28. CDP-diacylglycerol synthetase (n-C18:1), EC 2.7.7.41
   CTP + H+ + 1,2-dioctadec-11-enoyl-sn-glycerol 3-phosphate => CDP-1,2-dioctadec-11-enoylglycerol + Diphosphate  (cytosol)
   Genes: DGOLGJ_04635

29. Phosphatidylglycerol synthase (n-C18:1), EC 2.7.8.5
   CDP-1,2-dioctadec-11-enoylglycerol + Glycerol 3-phosphate => CMP + H+ + Phosphatidylglycerophosphate (dioctadec-11-enoyl, n-C18:1)  (cytosol)
   Genes: DGOLGJ_00890 or DGOLGJ_04711

30. Phosphatidylglycerol phosphate phosphatase (n-C18:1), EC 3.1.3.27
   H2O + Phosphatidylglycerophosphate (dioctadec-11-enoyl, n-C18:1) => Phosphatidylglycerol (dioctadec-11-enoyl, n-C18:1) + Phosphate  (cytosol)
   Genes: DGOLGJ_02846

31. Phosphatidylserine syntase (n-C18:1), EC 2.7.8.8
   CDP-1,2-dioctadec-11-enoylglycerol + L-Serine => CMP + H+ + Phosphatidylserine (dioctadec-11-enoyl, n-C18:1)  (cytosol)
   Genes: DGOLGJ_04329

32. Phosphatidylserine decarboxylase (n-C18:1), EC 4.1.1.65
   H+ + Phosphatidylserine (dioctadec-11-enoyl, n-C18:1) => CO2 + Phosphatidylethanolamine (dioctadec-11-enoyl, n-C18:1)  (cytosol)
   Genes: DGOLGJ_04036

33. Acylphosphatase (C18:1)
   H2O + Octadecanoyl-phosphate (n-C18:1) => 2 H+ + Octadecenoate (n-C18:1) + Phosphate  (cytosol)
   Genes: DGOLGJ_04722

34. 2-acyl-glycerophospho-ethanolamine acyltransferase (n-C18:1)
   2-Acyl-sn-glycero-3-phosphoethanolamine (n-C18:1) + ATP + Octadecenoate (n-C18:1) => AMP + Phosphatidylethanolamine (dioctadec-11-enoyl, n-C18:1) + Diphosphate  (cytosol)
   Genes: DGOLGJ_01846 or DGOLGJ_02685

35. 2-acyl-glycerophospho-glycerol acyltransferase (n-C18:1)
   2-Acyl-sn-glycero-3-phosphoglycerol (n-C18:1) + ATP + Octadecenoate (n-C18:1) => AMP + Phosphatidylglycerol (dioctadec-11-enoyl, n-C18:1) + Diphosphate  (cytosol)
   Genes: DGOLGJ_01846 or DGOLGJ_02685

36. Diacylglycerol kinase (n-C12:0)
   1,2-Diacyl-sn-glycerol (didodecanoyl, n-C12:0) + ATP => ADP + H+ + 1,2-didodecanoyl-sn-glycerol 3-phosphate  (cytosol)
   Genes: DGOLGJ_04674

37. CDP-diacylglycerol synthetase (n-C12:0), EC 2.7.7.41
   CTP + H+ + 1,2-didodecanoyl-sn-glycerol 3-phosphate => CDP-1,2-didodecanoylglycerol + Diphosphate  (cytosol)
   Genes: DGOLGJ_04635

38. Phosphatidylglycerol synthase (n-C12:0), EC 2.7.8.5
   CDP-1,2-didodecanoylglycerol + Glycerol 3-phosphate => CMP + H+ + Phosphatidylglycerophosphate (didodecanoyl, n-C12:0)  (cytosol)
   Genes: DGOLGJ_00890 or DGOLGJ_04711

39. Phosphatidylglycerol phosphate phosphatase (n-C14:0), EC 3.1.3.27
   H2O + Phosphatidylglycerophosphate (didodecanoyl, n-C12:0) => Phosphatidylglycerol (didodecanoyl, n-C12:0) + Phosphate  (cytosol)
   Genes: DGOLGJ_02846

40. Diacylglycerol kinase (n-C14:0)
   1,2-Diacyl-sn-glycerol (ditetradecanoyl, n-C14:0) + ATP => ADP + H+ + 1,2-ditetradecanoyl-sn-glycerol 3-phosphate  (cytosol)
   Genes: DGOLGJ_04674

41. CDP-diacylglycerol synthetase (n-C14:0), EC 2.7.7.41
   CTP + H+ + 1,2-ditetradecanoyl-sn-glycerol 3-phosphate => CDP-1,2-ditetradecanoylglycerol + Diphosphate  (cytosol)
   Genes: DGOLGJ_04635

42. Phosphatidylglycerol synthase (n-C14:0)
   CDP-1,2-ditetradecanoylglycerol + Glycerol 3-phosphate => CMP + H+ + Phosphatidylglycerophosphate (ditetradecanoyl, n-C14:0)  (cytosol)
   Genes: DGOLGJ_00890 or DGOLGJ_04711

43. Phosphatidylglycerol phosphate phosphatase (n-C14:0)
   H2O + Phosphatidylglycerophosphate (ditetradecanoyl, n-C14:0) => Phosphatidylglycerol (ditetradecanoyl, n-C14:0) + Phosphate  (cytosol)
   Genes: DGOLGJ_02846

44. Diacylglycerol kinase (n-C14:1)
   1,2-Diacyl-sn-glycerol (ditetradec-7-enoyl, n-C14:1) + ATP => ADP + H+ + 1,2-ditetradec-7-enoyl-sn-glycerol 3-phosphate  (cytosol)
   Genes: DGOLGJ_04674

45. CDP-diacylglycerol synthetase (n-C14:1), EC 2.7.7.41
   CTP + H+ + 1,2-ditetradec-7-enoyl-sn-glycerol 3-phosphate => CDP-1,2-ditetradec-7-enoylglycerol + Diphosphate  (cytosol)
   Genes: DGOLGJ_04635

46. Phosphatidylglycerol synthase (n-C14:1)
   CDP-1,2-ditetradec-7-enoylglycerol + Glycerol 3-phosphate => CMP + H+ + Phosphatidylglycerophosphate (ditetradec-7-enoyl, n-C14:1)  (cytosol)
   Genes: DGOLGJ_00890 or DGOLGJ_04711

47. Phosphatidylglycerol phosphate phosphatase (n-C14:1)
   H2O + Phosphatidylglycerophosphate (ditetradec-7-enoyl, n-C14:1) => Phosphatidylglycerol (ditetradec-7-enoyl, n-C14:1) + Phosphate  (cytosol)
   Genes: DGOLGJ_02846

48. Diacylglycerol kinase (n-C16:0), EC 2.7.1.107
   1,2-Diacyl-sn-glycerol (dihexadecanoyl, n-C16:0) + ATP => ADP + H+ + 1,2-dihexadecanoyl-sn-glycerol 3-phosphate  (cytosol)
   Genes: DGOLGJ_00222 or DGOLGJ_04674

49. Diacylglycerol kinase (n-C16:1)
   1,2-Diacyl-sn-glycerol (dihexadec-9-enoyl, n-C16:1) + ATP => ADP + H+ + 1,2-dihexadec-9-enoyl-sn-glycerol 3-phosphate  (cytosol)
   Genes: DGOLGJ_04674

50. CDP-diacylglycerol synthetase (n-C16:1), EC 2.7.7.41
   CTP + H+ + 1,2-dihexadec-9-enoyl-sn-glycerol 3-phosphate => CDP-1,2-dihexadec-9-enoylglycerol + Diphosphate  (cytosol)
   Genes: DGOLGJ_04635

51. Phosphatidylglycerol synthase (n-C16:1), EC 2.7.8.5
   CDP-1,2-dihexadec-9-enoylglycerol + Glycerol 3-phosphate => CMP + H+ + Phosphatidylglycerophosphate (dihexadec-9-enoyl, n-C16:1)  (cytosol)
   Genes: DGOLGJ_00890 or DGOLGJ_04711

52. Phosphatidylglycerol phosphate phosphatase (n-C16:1), EC 3.1.3.27
   H2O + Phosphatidylglycerophosphate (dihexadec-9-enoyl, n-C16:1) => Phosphatidylglycerol (dihexadec-9-enoyl, n-C16:1) + Phosphate  (cytosol)
   Genes: DGOLGJ_02846

53. Phosphatidylserine syntase (n-C16:1), EC 2.7.8.8
   CDP-1,2-dihexadec-9-enoylglycerol + L-Serine => CMP + H+ + Phosphatidylserine (dihexadec-9-enoyl, n-C16:1)  (cytosol)
   Genes: DGOLGJ_04329

54. Phosphatidylserine decarboxylase (n-C16:1), EC 4.1.1.65
   H+ + Phosphatidylserine (dihexadec-9-enoyl, n-C16:1) => CO2 + Phosphatidylethanolamine (dihexadec-9enoyl, n-C16:1)  (cytosol)
   Genes: DGOLGJ_04036

55. Diacylglycerol kinase (n-C18:0)
   1,2-Diacyl-sn-glycerol (dioctadecanoyl, n-C18:0) + ATP => ADP + H+ + 1,2-dioctadecanoyl-sn-glycerol 3-phosphate  (cytosol)
   Genes: DGOLGJ_04674

56. CDP-diacylglycerol synthetase (n-C18:0), EC 2.7.7.41
   CTP + H+ + 1,2-dioctadecanoyl-sn-glycerol 3-phosphate => CDP-1,2-dioctadecanoylglycerol + Diphosphate  (cytosol)
   Genes: DGOLGJ_04635

57. Phosphatidylglycerol synthase (n-C18:0), EC 2.7.8.5
   CDP-1,2-dioctadecanoylglycerol + Glycerol 3-phosphate => CMP + H+ + Phosphatidylglycerophosphate (dioctadecanoyl, n-C18:0)  (cytosol)
   Genes: DGOLGJ_00890 or DGOLGJ_04711

58. Phosphatidylglycerol phosphate phosphatase (n-C18:0), EC 3.1.3.27
   H2O + Phosphatidylglycerophosphate (dioctadecanoyl, n-C18:0) => Phosphatidylglycerol (dioctadecanoyl, n-C18:0) + Phosphate  (cytosol)
   Genes: DGOLGJ_02846

59. Diacylglycerol kinase (n-C18:1)
   1,2-Diacyl-sn-glycerol (dioctadec-11-enoyl, n-C18:1) + ATP => ADP + H+ + 1,2-dioctadec-11-enoyl-sn-glycerol 3-phosphate  (cytosol)
   Genes: DGOLGJ_04674

60. Glycerophosphodiester phosphodiesterase (Glycerophosphoglycerol), EC 3.1.4.46
   Glycerophosphoglycerol + H2O => Glycerol 3-phosphate + Glycerol + H+  (cytosol)
   Genes: DGOLGJ_00257 or DGOLGJ_04086

61. Glycerol-3-phosphate acyltransferase (C16:0), EC 2.3.1.15
   Glycerol 3-phosphate + Palmitoyl-ACP (n-C16:0ACP) => 1-hexadecanoyl-sn-glycerol 3-phosphate + Acyl carrier protein  (cytosol)
   Genes: DGOLGJ_01648 or DGOLGJ_03723 or DGOLGJ_04610

62. Glycerol-3-phosphate acyltransferase (C18:1), EC 2.3.1.15
   Glycerol 3-phosphate + Cis-octadec-11-enoyl-[acyl-carrier protein] (n-C18:1) => 1-octadec-11-enoyl-sn-glycerol 3-phosphate + Acyl carrier protein  (cytosol)
   Genes: DGOLGJ_01648 or DGOLGJ_03723 or DGOLGJ_04610

63. Glycerol 3 phosphate dehydrogenase  menaquinone 7
   Glycerol 3-phosphate + Menaquinone 7 => Dihydroxyacetone phosphate + Menaquinol 7  (cytosol)
   Genes: DGOLGJ_00219

64. Lysophospholipase L2 (2-acylglycerophosphoethanolamine, n-C16:0), EC 3.1.1.5
   2-Acyl-sn-glycero-3-phosphoethanolamine (n-C16:0) + H2O => Sn-Glycero-3-phosphoethanolamine + H+ + Hexadecanoate (n-C16:0)  (cytosol)
   Genes: DGOLGJ_04938

65. Glycerophosphodiester phosphodiesterase (Glycerophosphoethanolamine), EC 3.1.4.2, 3.1.4.46
   Sn-Glycero-3-phosphoethanolamine + H2O => Ethanolamine + Glycerol 3-phosphate + H+  (cytosol)
   Genes: DGOLGJ_00257 or DGOLGJ_04086

66. Phosphatidate phosphatase (periplasmic, n-C16:0), EC 3.1.3.4
   H2O + 1,2-dihexadecanoyl-sn-glycerol 3-phosphate => 1,2-Diacyl-sn-glycerol (dihexadecanoyl, n-C16:0) + Phosphate  (periplasm)

67. Phosphatidylglycerol phosphate phosphatase (periplasm, n-C14:0), EC 3.1.3.27
   H2O + Phosphatidylglycerophosphate (didodecanoyl, n-C12:0) => Phosphatidylglycerol (didodecanoyl, n-C12:0) + Phosphate  (periplasm)
   Genes: DGOLGJ_02846

68. Cardiolipin synthase (periplasmic, n-C12:0)
   2 Phosphatidylglycerol (didodecanoyl, n-C12:0) <=> Cardiolipin (tetradodecanoyl, n-C12:0) + Glycerol  (periplasm)
   Genes: DGOLGJ_02179 or DGOLGJ_04526

69. Cardiolipin hydrolase (periplasm, n-C12:0)
   Cardiolipin (tetradodecanoyl, n-C12:0) + H2O => H+ + 1,2-didodecanoyl-sn-glycerol 3-phosphate + Phosphatidylglycerol (didodecanoyl, n-C12:0)  (periplasm)

70. Phosphatidate phosphatase (periplasmic, n-C12:0)
   H2O + 1,2-didodecanoyl-sn-glycerol 3-phosphate => 1,2-Diacyl-sn-glycerol (didodecanoyl, n-C12:0) + Phosphate  (periplasm)

71. Cardiolipin synthase (periplasmic, n-C14:0)
   2 Phosphatidylglycerol (ditetradecanoyl, n-C14:0) <=> Cardiolipin (tetratetradecanoyl, n-C14:0) + Glycerol  (periplasm)
   Genes: DGOLGJ_02179 or DGOLGJ_04526

72. Cardiolipin hydrolase (periplasm, n-C14:0)
   Cardiolipin (tetratetradecanoyl, n-C14:0) + H2O => H+ + 1,2-ditetradecanoyl-sn-glycerol 3-phosphate + Phosphatidylglycerol (ditetradecanoyl, n-C14:0)  (periplasm)

73. Phosphatidate phosphatase (periplasmic, n-C14:0)
   H2O + 1,2-ditetradecanoyl-sn-glycerol 3-phosphate => 1,2-Diacyl-sn-glycerol (ditetradecanoyl, n-C14:0) + Phosphate  (periplasm)

74. Cardiolipin synthase (periplasmic, n-C14:1)
   2 Phosphatidylglycerol (ditetradec-7-enoyl, n-C14:1) <=> Cardiolipin (tetratetradec-7-enoyl, n-C14:1) + Glycerol  (periplasm)
   Genes: DGOLGJ_02179 or DGOLGJ_04526

75. Cardiolipin hydrolase (periplasm, n-C14:1)
   Cardiolipin (tetratetradec-7-enoyl, n-C14:1) + H2O => H+ + 1,2-ditetradec-7-enoyl-sn-glycerol 3-phosphate + Phosphatidylglycerol (ditetradec-7-enoyl, n-C14:1)  (periplasm)

76. Phosphatidate phosphatase (periplasmic, n-C14:1)
   H2O + 1,2-ditetradec-7-enoyl-sn-glycerol 3-phosphate => 1,2-Diacyl-sn-glycerol (ditetradec-7-enoyl, n-C14:1) + Phosphate  (periplasm)

77. Cardiolipin synthase (periplasmic, n-C16:1)
   2 Phosphatidylglycerol (dihexadec-9-enoyl, n-C16:1) <=> Cardiolipin (tetrahexadec-9-enoyl, n-C16:1) + Glycerol  (periplasm)
   Genes: DGOLGJ_02179 or DGOLGJ_04526

78. Cardiolipin hydrolase (periplasm, n-C16:1)
   Cardiolipin (tetrahexadec-9-enoyl, n-C16:1) + H2O => H+ + 1,2-dihexadec-9-enoyl-sn-glycerol 3-phosphate + Phosphatidylglycerol (dihexadec-9-enoyl, n-C16:1)  (periplasm)

79. Phosphatidate phosphatase (periplasmic, n-C16:1)
   H2O + 1,2-dihexadec-9-enoyl-sn-glycerol 3-phosphate => 1,2-Diacyl-sn-glycerol (dihexadec-9-enoyl, n-C16:1) + Phosphate  (periplasm)

80. Phospholipase A1 (phosphatidylglycerol, n-C16:1) (periplasm)
   H2O + Phosphatidylglycerol (dihexadec-9-enoyl, n-C16:1) => 2-Acyl-sn-glycero-3-phosphoglycerol (n-C16:1) + H+ + Hexadecenoate (n-C16:1)  (periplasm)

81. Cardiolipin synthase (periplasmic, n-C18:0)
   2 Phosphatidylglycerol (dioctadecanoyl, n-C18:0) <=> Cardiolipin (tetraoctadecanoyl, n-C18:0) + Glycerol  (periplasm)
   Genes: DGOLGJ_02179 or DGOLGJ_04526

82. Cardiolipin hydrolase (periplasm, n-C18:0)
   Cardiolipin (tetraoctadecanoyl, n-C18:0) + H2O => H+ + 1,2-dioctadecanoyl-sn-glycerol 3-phosphate + Phosphatidylglycerol (dioctadecanoyl, n-C18:0)  (periplasm)

83. Phosphatidate phosphatase (periplasmic, n-C18:0)
   H2O + 1,2-dioctadecanoyl-sn-glycerol 3-phosphate => 1,2-Diacyl-sn-glycerol (dioctadecanoyl, n-C18:0) + Phosphate  (periplasm)

84. Phospholipase A1 (phosphatidylglycerol, n-C18:0) (periplasm)
   H2O + Phosphatidylglycerol (dioctadecanoyl, n-C18:0) => 2-Acyl-sn-glycero-3-phosphoglycerol (n-C18:0) + H+ + Octadecanoate (n-C18:0)  (periplasm)

85. Cardiolipin synthase (periplasmic, n-C18:1)
   2 Phosphatidylglycerol (dioctadec-11-enoyl, n-C18:1) <=> Cardiolipin (tetraoctadec-11-enoyl, n-C18:1) + Glycerol  (periplasm)
   Genes: DGOLGJ_02179 or DGOLGJ_04526

86. Cardiolipin hydrolase (periplasm, n-C18:1)
   Cardiolipin (tetraoctadec-11-enoyl, n-C18:1) + H2O => H+ + 1,2-dioctadec-11-enoyl-sn-glycerol 3-phosphate + Phosphatidylglycerol (dioctadec-11-enoyl, n-C18:1)  (periplasm)

87. Phosphatidate phosphatase (periplasmic, n-C18:1)
   H2O + 1,2-dioctadec-11-enoyl-sn-glycerol 3-phosphate => 1,2-Diacyl-sn-glycerol (dioctadec-11-enoyl, n-C18:1) + Phosphate  (periplasm)

88. Phospholipase A1  phosphatidylglycerol  n C181   periplasm
   H2O + Phosphatidylglycerol (dioctadec-11-enoyl, n-C18:1) => 2-Acyl-sn-glycero-3-phosphoglycerol (n-C18:1) + H+ + Vaccenic acid  (periplasm)

89. Phospholipase A1 (phosphatidylglycerol, n-C18:1) (periplasm)
   H2O + Phosphatidylglycerol (dioctadec-11-enoyl, n-C18:1) => 2-Acyl-sn-glycero-3-phosphoglycerol (n-C18:1) + H+ + Octadecenoate (n-C18:1)  (periplasm)

90. Phospholipase A2 (phosphatidylglycerol, n-C18:1) (periplasm)
   H2O + Phosphatidylglycerol (dioctadec-11-enoyl, n-C18:1) => 1-Acyl-sn-glycero-3-phosphoglycerol (n-C18:1) + H+ + Octadecenoate (n-C18:1)  (periplasm)

91. Lysophospholipase L1  2 acylglycerophosphoglycerol  n C181   periplasm
   1-Acyl-sn-glycero-3-phosphoglycerol (n-C18:1) + H2O => Glycerophosphoglycerol + H+ + Vaccenic acid  (periplasm)
   Genes: DGOLGJ_00451

92. Phosphatidylglycerol phosphate phosphatase (periplasm, n-C14:0)
   H2O + Phosphatidylglycerophosphate (ditetradecanoyl, n-C14:0) => Phosphatidylglycerol (ditetradecanoyl, n-C14:0) + Phosphate  (periplasm)
   Genes: DGOLGJ_02846

93. Phosphatidylglycerol phosphate phosphatase (periplasm, n-C14:1)
   H2O + Phosphatidylglycerophosphate (ditetradec-7-enoyl, n-C14:1) => Phosphatidylglycerol (ditetradec-7-enoyl, n-C14:1) + Phosphate  (periplasm)
   Genes: DGOLGJ_02846

94. Phosphatidylglycerol phosphate phosphatase (periplasm, n-C16:0), EC 3.1.3.27
   H2O + Phosphatidylglycerophosphate (dihexadecanoyl, n-C16:0) => Phosphatidylglycerol (dihexadecanoyl, n-C16:0) + Phosphate  (periplasm)
   Genes: DGOLGJ_02846

95. Phospholipase A1 (phosphatidylglycerol, n-C16:0) (periplasm)
   H2O + Phosphatidylglycerol (dihexadecanoyl, n-C16:0) => 2-Acyl-sn-glycero-3-phosphoglycerol (n-C16:0) + H+ + Hexadecanoate (n-C16:0)  (periplasm)

96. Phosphatidylglycerol phosphate phosphatase (periplasm, n-C16:1), EC 3.1.3.27
   H2O + Phosphatidylglycerophosphate (dihexadec-9-enoyl, n-C16:1) => Phosphatidylglycerol (dihexadec-9-enoyl, n-C16:1) + Phosphate  (periplasm)
   Genes: DGOLGJ_02846

97. Phosphatidylglycerol phosphate phosphatase (periplasm, n-C18:0), EC 3.1.3.27
   H2O + Phosphatidylglycerophosphate (dioctadecanoyl, n-C18:0) => Phosphatidylglycerol (dioctadecanoyl, n-C18:0) + Phosphate  (periplasm)
   Genes: DGOLGJ_02846

98. Phosphatidylglycerol phosphate phosphatase (periplasm, n-C18:1), EC 3.1.3.27
   H2O + Phosphatidylglycerophosphate (dioctadec-11-enoyl, n-C18:1) => Phosphatidylglycerol (dioctadec-11-enoyl, n-C18:1) + Phosphate  (periplasm)
   Genes: DGOLGJ_02846

99. Phospholipase A1 (phosphatidylethanolamine, n-C12:0) (periplasm)
   H2O + Phosphatidylethanolamine (didodecanoyl, n-C12:0) => 2-Acyl-sn-glycero-3-phosphoethanolamine (n-C12:0) + Dodecanoate (n-C12:0) + H+  (periplasm)

100. Phospholipase A1 (phosphatidylethanolamine, n-C14:0) (periplasm)
   H2O + Phosphatidylethanolamine (ditetradecanoyl, n-C14:0) => 2-Acyl-sn-glycero-3-phosphoethanolamine (n-C14:0) + H+ + Tetradecanoate (n-C14:0)  (periplasm)

101. Phospholipase A1 (phosphatidylethanolamine, n-C14:1) (periplasm)
   H2O + Phosphatidylethanolamine (ditetradec-7-enoyl, n-C14:1) => 2-Acyl-sn-glycero-3-phosphoethanolamine (n-C14:1) + H+ + Tetradecenoate (n-C14:1)  (periplasm)

102. Phospholipase A1 (phosphatidylethanolamine, n-C16:0) (periplasm), EC 3.1.1.32
   H2O + Phosphatidylethanolamine (dihexadecanoyl, n-C16:0) => 2-Acyl-sn-glycero-3-phosphoethanolamine (n-C16:0) + H+ + Hexadecanoate (n-C16:0)  (periplasm)

103. Phospholipase A1 (phosphatidylethanolamine, n-C16:1) (periplasm)
   H2O + Phosphatidylethanolamine (dihexadec-9enoyl, n-C16:1) => 2-Acyl-sn-glycero-3-phosphoethanolamine (n-C16:1) + H+ + Hexadecenoate (n-C16:1)  (periplasm)

104. Phospholipase A1 (phosphatidylethanolamine, n-C18:0) (periplasm), EC 3.1.1.32
   H2O + Phosphatidylethanolamine (dioctadecanoyl, n-C18:0) => 2-Acyl-sn-glycero-3-phosphoethanolamine (n-C18:0) + H+ + Octadecanoate (n-C18:0)  (periplasm)

105. Phospholipase A1  phosphatidylethanolamine  n C181   periplasm
   H2O + Phosphatidylethanolamine (dioctadec-11-enoyl, n-C18:1) => 2-Acyl-sn-glycero-3-phosphoethanolamine (n-C18:1) + H+ + Vaccenic acid  (periplasm)

106. Phospholipase A1 (phosphatidylethanolamine, n-C18:1) (periplasm)
   H2O + Phosphatidylethanolamine (dioctadec-11-enoyl, n-C18:1) => 2-Acyl-sn-glycero-3-phosphoethanolamine (n-C18:1) + H+ + Octadecenoate (n-C18:1)  (periplasm)

107. Phospholipase A2 (phosphatidylethanolamine, n-C18:1) (periplasm)
   H2O + Phosphatidylethanolamine (dioctadec-11-enoyl, n-C18:1) => 1-Acyl-sn-glycero-3-phosphoethanolamine (n-C18:1) + H+ + Octadecenoate (n-C18:1)  (periplasm)

108. Lysophospholipase L1  2 acylglycerophosphoethanolamine  n C181   periplasm
   1-Acyl-sn-glycero-3-phosphoethanolamine (n-C18:1) + H2O => Sn-Glycero-3-phosphoethanolamine + H+ + Vaccenic acid  (periplasm)
   Genes: DGOLGJ_00451

109. Glycerophosphodiester phosphodiesterase (Glycerophosphoethanolamine), EC 3.1.4.2, 3.1.4.46
   Sn-Glycero-3-phosphoethanolamine + H2O => Ethanolamine + Glycerol 3-phosphate + H+  (periplasm)

110. Choline phosphate phosphatase, EC 3.1.3.75
   Choline phosphate + H2O => Choline + Phosphate  (cytosol)
   Genes: DGOLGJ_01905

111. Choline kinase, EC 2.7.1.32
   ATP + Choline => ADP + Choline phosphate + H+  (cytosol)